AGORA2 Enterococcus faecalis T7: Alanine and aspartate metabolism
Organism: Enterococcus faecalis T7
5 reactions and 7 genes.

1. Alanine Racemase (ALAR), EC 5.1.1.1
   L-alanine <-> D-alanine  (cytosol)
   Genes: 1169254.3.1156.peg
   Rhea 20252; KEGG R00401; MetaNetX MNXR95693

2. D-alanine--D-alanine ligase (EC 6.3.2.4) (ALAALA)
   2 D-alanine + ATP -> ADP + D-Alanyl-D-alanine + H+ + phosphate  (cytosol)
   MetaNetX MNXR614

3. Argininosuccinate Lyase (ARGSL), EC 4.3.2.1
   N(omega)-(L-Arginino)succinate <-> L-arginine + Fumarate  (cytosol)
   Genes: 1169254.3.2363_25.peg
   Rhea 24023; KEGG R01086; MetaNetX MNXR95948

4. L-Asparagine Amidohydrolase / Cyanoamino Acid Metabolism / Nitrogen Metabolism Ec:3.5.1.1 Ec:3.5.1.38 (r0127)
   L-asparagine + H2O -> L-aspartate + Ammonium  (cytosol)
   Genes: 1169254.3.1461_15.peg
   MetaNetX MNXR81754

5. Aspartate Transaminase (ASPTA), EC 2.6.1.1
   2-Oxoglutarate + L-aspartate <-> L-glutamate + Oxaloacetate  (cytosol)
   Genes: 1169254.3.1201.peg or 1169254.3.150.peg or 1169254.3.2374.peg or 1169254.3.491.peg
   Rhea 21827; KEGG R00355; MetaNetX MNXR96079